Path2Models BMID000000142350: Biosynthesis of ansamycins
Organism: Megamonas hypermegale ART12/1
1 reaction and 1 gene.
The model assigns no subsystems; reactions are grouped by the KEGG pathway of their KEGG reaction, so a group may be only a fragment of its pathway. Arrows are two-way because the pipeline did not curate directions.

1. sedoheptulose-7-phosphate:D-glyceraldehyde-3-phosphate glycolaldehydetransferase, EC 2.2.1.-, 2.2.1.1
   sedoheptulose 7-phosphate(2-) + 1-deoxy-1-imino-D-erythrose 4-phosphate <-> 3-amino-3-deoxy-D-fructose 6-phosphate + D-ribose 5-phosphate  (intracellular)
   Genes: MHY_19020